filtered-Reactions.tbl (DriesClose/Validation-PaRMMoSaHN): TCA cycle VII (acetate-producers)
Organism: an organism or community that the file does not name
8 reactions and 2 genes.

1. acetyl-CoA:oxaloacetate C-acetyltransferase (thioester-hydrolysing) (rxn00256_c0), EC 2.3.3.3, 2.3.3.16, 2.3.3.1, 4.1.3.7
   H2O + Acetyl-CoA + Oxaloacetate => H+ + CoA + Citrate  (cytosol)
   Genes: BPNJPA_09110
   KEGG R00351; MetaNetX MNXR96920

2. citrate hydroxymutase (rxn00973_c0), EC 4.2.1.3, 4.2.1.4
   Citrate <=> Isocitrate  (cytosol)
   Genes: BPNJPA_03405
   KEGG R01324; MetaNetX MNXR95384

3. isocitrate hydro-lyase (cis-aconitate-forming) (rxn01388_c0), EC 4.2.1.3, 4.2.1.4
   Isocitrate <=> H2O + cis-Aconitate  (cytosol)
   Genes: BPNJPA_03405
   KEGG R01900; MetaNetX MNXR95387

4. citrate hydro-lyase (cis-aconitate-forming) (rxn00974_c0), EC 4.2.1.3, 4.2.1.4
   Citrate <=> H2O + cis-Aconitate  (cytosol)
   Genes: BPNJPA_03405
   KEGG R01325; MetaNetX MNXR95386

5. isocitrate hydro-lyase (cis-aconitate-forming) (rxn15280_c0), EC 4.2.1.3, 4.2.1.4
   D-threo-Isocitric acid <=> H2O + cis-Aconitate  (cytosol)
   Genes: BPNJPA_03405

6. isocitrate hydro-lyase (cis-aconitate-forming) (rxn15281_c0), EC 4.2.1.3, 4.2.1.4
   D-erythro-Isocitric acid <=> H2O + cis-Aconitate  (cytosol)
   Genes: BPNJPA_03405

7. citrate hydroxymutase (rxn15171_c0), EC 4.2.1.3, 4.2.1.4
   Citrate <=> D-threo-Isocitric acid  (cytosol)
   Genes: BPNJPA_03405

8. citrate hydroxymutase (rxn15172_c0), EC 4.2.1.3, 4.2.1.4
   Citrate <=> D-erythro-Isocitric acid  (cytosol)
   Genes: BPNJPA_03405

Genes: BPNJPA_09110, BPNJPA_03405